De Novo Triacylglycerol Biosynthesis TG(18:0/22:5(7Z,10Z,13Z,16Z,19Z)/20:4(8Z,11Z,14Z,17Z)) (SMP0018835, PW019710)

Organism: Homo sapiens
Category: Metabolite Pathway / Metabolic

Reactions and transport:
1. NADH + Dihydroxyacetone phosphate + Hydrogen Ion => NAD + Glycerol 3-phosphate; catalyst: Glycerol-3-phosphate dehydrogenase [NAD(+)], cytoplasmic (GPD1)
2. Stearoyl-CoA + Glycerol 3-phosphate => Coenzyme A + LPA(18:0/0:0); catalyst: Glycerol-3-phosphate acyltransferase 1, mitochondrial (GPAM)
3. Clupanodonoyl-CoA + LPA(18:0/0:0) => Coenzyme A + PA(18:0/22:5(7Z,10Z,13Z,16Z,19Z)); catalyst: 1-acyl-sn-glycerol-3-phosphate acyltransferase alpha (AGPAT1)
4. PA(18:0/22:5(7Z,10Z,13Z,16Z,19Z)) + Water => Phosphate + DG(18:0/22:5(7Z,10Z,13Z,16Z,19Z)/0:0); catalyst: Phosphatidate phosphatase LPIN1 (LPIN1)
5. Eicosatetraenoyl-CoA + DG(18:0/22:5(7Z,10Z,13Z,16Z,19Z)/0:0) => Coenzyme A + TG(18:0/22:5(7Z,10Z,13Z,16Z,19Z)/20:4(8Z,11Z,14Z,17Z)); catalyst: Diacylglycerol O-acyltransferase 1 (DGAT1)

Linked pathways:
Glycolysis via Dihydroxyacetone phosphate

Proteins:
Glycerol-3-phosphate acyltransferase 1, mitochondrial (GPAM, Q9HCL2); Glycerol-3-phosphate dehydrogenase [NAD(+)], cytoplasmic (GPD1, P21695); 1-acyl-sn-glycerol-3-phosphate acyltransferase alpha (AGPAT1, Q99943); Diacylglycerol O-acyltransferase 1 (DGAT1, O75907); Phosphatidate phosphatase LPIN1 (LPIN1, Q14693)

Metabolites:
Clupanodonoyl-CoA; Coenzyme A; DG(18:0/22:5(7Z,10Z,13Z,16Z,19Z)/0:0); Dihydroxyacetone phosphate; Eicosatetraenoyl-CoA; Glycerol 3-phosphate; Hydrogen Ion; LPA(18:0/0:0); NAD; NADH; PA(18:0/22:5(7Z,10Z,13Z,16Z,19Z)); Phosphate; Stearoyl-CoA; TG(18:0/22:5(7Z,10Z,13Z,16Z,19Z)/20:4(8Z,11Z,14Z,17Z)); Water

Summary:
A triglyceride (TG, triacylglycerol, TAG, or triacylglyceride) is an ester derived from glycerol and three fatty acids. Triglycerides are the main constituents of body fat in humans and other animals, as well as vegetable fat. They are also present in the blood to enable the bidirectional transference of adipose fat and blood glucose from the liver, and are a major component of human skin oils. (Wikipedia) De novo biosynthesis of triglycerides is also known as the phosphatidic acid pathway, and it is mainly associated with the liver and adipose tissue. All membrane-localized enzymes are coloured dark green in the image. First, dihydroxyacetone phosphate (or glycerone phosphate) from glycolysis is used by the cytosolic enzyme glycerol-3-phosphate dehydrogenase [NAD(+)] to synthesize sn-glycerol 3-phosphate. Second, the mitochondrial outer membrane enzyme glycerol-3-phosphate acyltransferase esterifies an acyl-group to the sn-1 position of sn-glycerol 3-phosphate to form 1-acyl-sn-glycerol 3-phosphate (lysophosphatidic acid or LPA). The next three steps are localized to the endoplasmic reticulum membrane. The enzyme 1-acyl-sn-glycerol-3-phosphate acyltransferase converts LPA into phosphatidic acid (1,2-diacyl-sn-glycerol 3-phosphate) by esterifying an acyl-group to the sn-2 position of the glycerol backbone. Next, magnesium-dependent phosphatidate phosphatase catalyzes the conversion of phosphatidic acid into diacylglycerol. Last, the enzyme diacylglycerol O-acyltransferase synthesizes triacylglycerol from diacylglycerol and a fatty acyl-CoA.

References:
PMID 18238778, PMID 21873652, PMID 16214399, PMID 8944226, PMID 24549054, PMID 7772607, PMID 14702039, PMID 17974005